One subsystem of EMBL GEMs Acetomicrobium hydrogeniformans ATCC BAA 1850, a genome-scale metabolic model of Acetomicrobium hydrogeniformans ATCC BAA 1850: 6 reactions and 5 genes.
The model file names no subsystems; reactions are grouped by the subsystem or pathway that their identifiers have in BiGG, VMH, KEGG or MetaCyc, so a group may be only a fragment of its pathway.

1. Calcium transport via ABC system, EC 3.6.3.8
   ATP [cytosol] + H2O [cytosol] + Calcium [extracellular space] -> ADP [cytosol] + Calcium [cytosol] + H+ [cytosol] + Phosphate [cytosol]
   Genes: WP_057940959.1

2. L-Lactate dehydrogenase (ubiquinone), EC 1.1.2.3
   L-Lactate + Ubiquinone-8 -> Pyruvate + Ubiquinol-8  (cytosol)
   Genes: WP_057940690.1

3. L-Lactate dehydrogenase (menaquinone), EC 1.1.2.3
   L-Lactate + Menaquinone 8 -> Menaquinol 8 + Pyruvate  (cytosol)
   Genes: WP_057940690.1

4. NADPH Quinone Reductase (Menaquinone-8)
   H+ + Menaquinone 8 + NADPH -> Menaquinol 8 + NADP+  (cytosol)
   Genes: WP_009200279.1 and WP_009200480.1

5. Thioredoxin reductase (NADPH), EC 1.8.1.9
   H+ + NADPH + Oxidized thioredoxin -> NADP+ + Reduced thioredoxin  (cytosol)
   Genes: WP_057940886.1

6. Thiosulfate Dehydrogenase ubiquinone 8  periplasm
   Ubiquinol-8 [cytosol] + 2 H+ [periplasm] + Thiosulfate [periplasm] -> 2 H+ [cytosol] + Ubiquinone-8 [cytosol] + Hydrogen sulfide [periplasm] + Sulfite [periplasm]

Genes: WP_057940959.1, WP_057940690.1, WP_009200279.1, WP_009200480.1, WP_057940886.1

Subsystem: Oxidative Phosphorylation